# Nitrogen metabolism - Halomonas sp. XH26
KEGG pathway haxh00910
Organism: Halomonas sp. XH26 (Prokaryotes > Bacteria > other Gammaproteobacteria > Halomonas)
Derived from the reference map by orthology, which does not show that the pathway is active here.
Only part of this genome's gene assignments is listed here.
Class: Metabolism > Energy metabolism

[Dissimilatory nitrate reduction, nitrate => ammonia (module M00530, complete in this genome)]
1) Nitrate => Nitrite. Nitrite + Acceptor + H2O <=> Nitrate + Reduced acceptor (R00798, EC 1.7.99.-). Catalysed by nitrate reductase / nitrite oxidoreductase, alpha subunit: J4377_09870; nitrate reductase / nitrite oxidoreductase, beta subunit: narH (J4377_09865); nitrate reductase gamma subunit: narI (J4377_09855). Alternatively: Nitrate + Hydroquinone <=> Nitrite + Quinone + H2O (R09497, EC 1.7.5.1). Catalysed by nitrate reductase / nitrite oxidoreductase, alpha subunit: J4377_09870; nitrate reductase / nitrite oxidoreductase, beta subunit: narH; nitrate reductase gamma subunit: narI.
2) Nitrite => Ammonia. Ammonia + 3 NAD+ + 2 H2O <=> Nitrite + 3 NADH + 3 H+ (R00787, EC 1.7.1.15). Catalysed by nitrite reductase (NADH) large subunit: nirB (J4377_04295); nitrite reductase (NADH) small subunit: nirD (J4377_04290).

[Further reactions]
Ammonia => L-Glutamine. ATP + L-Glutamate + Ammonia <=> ADP + Orthophosphate + L-Glutamine (R00253, EC 6.3.1.2). Catalysed by glutamine synthetase: J4377_16150.
L-Glutamate <=> Ammonia. L-Glutamate + NADP+ + H2O <=> 2-Oxoglutarate + Ammonia + NADPH + H+ (R00248, EC 1.4.1.13, 1.4.1.4). Catalysed by glutamate dehydrogenase (NADP+): gdhA (J4377_11550); glutamate synthase (NADPH) large chain: gltB (J4377_03635).
L-Glutamine => L-Glutamate. 2 L-Glutamate + NADP+ <=> L-Glutamine + 2-Oxoglutarate + NADPH + H+ (R00114, EC 1.4.1.13). Catalysed by glutamate synthase (NADPH) large chain: gltB.
CO2 => HCO3-. HCO3- + H+ <=> CO2 + H2O (R10092, EC 4.2.1.1). Catalysed by carbonic anhydrase: can (J4377_09050).

[Other genes on the map]
J4377_04410: NarK family nitrate/nitrite MFS transporter [K02575]
J4377_09925: antiporter [K02575]
J4377_09935: NarK/NasA family nitrate transporter [K02575]

[Modules complete in this genome]
Dissimilatory nitrate reduction, nitrate => ammonia (M00530)
